AGORA2 Escherichia coli 99 0741: Squalene and cholesterol synthesis
Organism: Escherichia coli 99 0741
4 reactions and 7 genes.

1. Diphosphomevalonate Decarboxylase, Cytosol
   (R)-5-Diphosphomevalonate + ATP -> ADP + CO2 + Isopentenyl diphosphate + phosphate  (cytosol)
   Genes: WP_000137662.1

2. Isopentenyl-Diphosphate D-Isomerase, EC 5.3.3.2
   Isopentenyl diphosphate <-> Dimethylallyl diphosphate  (cytosol)
   Genes: EC970259_RS13800 or WP_001192803.1

3. (2E,6E)-farnesyl-diphosphate diphosphate-lyase(alpha-farnesene-forming)
   Farnesyl diphosphate <-> alpha-Farnesene + Diphosphate  (cytosol)
   Genes: WP_000918470.1 or EC970259_RS12235

4. Mevalonate Kinase (ATP) Cytosol
   ATP + (R)-mevalonate -> (R)-5-phosphonatomevalonate(3-) + ADP + H+  (cytosol)
   Genes: EC970259_RS12335 or WP_001219312.1

Genes: WP_000137662.1, WP_000918470.1, EC970259_RS12235, EC970259_RS13800, WP_001192803.1, EC970259_RS12335, WP_001219312.1